SRR9206427.asm1 (Gibbons-Lab/2021_microbiome_course_data): Pentose phosphate pathway
Organism: an organism or community that the file does not name
15 reactions and 17 genes.
The model file names no subsystems; reactions are grouped by the subsystem or pathway that their identifiers have in BiGG, VMH, KEGG or MetaCyc, so a group may be only a fragment of its pathway.

1. Glucose 6-phosphate dehydrogenase, EC 1.1.1.363, 1.1.1.49
   D-Glucose 6-phosphate + Nicotinamide adenine dinucleotide phosphate <-> 6-phospho-D-glucono-1,5-lactone + H+ + Nicotinamide adenine dinucleotide phosphate - reduced  (cytosol)
   Genes: k141_77_73
   Rhea 15841, 15842; KEGG R00835; MetaNetX MNXR99907

2. 6-phosphogluconolactonase, EC 3.1.1.31
   6-phospho-D-glucono-1,5-lactone + H2O -> 6-Phospho-D-gluconate + H+  (cytosol)
   Genes: k141_328_66 or k141_479_108 or k141_77_73 or k141_77_74
   Rhea 12556, 12557; KEGG R02035; MetaNetX MNXR102539

3. 6-phosphogluconate dehydratase, EC 4.2.1.12
   6-Phospho-D-gluconate -> 2-Dehydro-3-deoxy-D-gluconate 6-phosphate + H2O  (cytosol)
   Genes: k141_475_143
   Rhea 17277, 17278; KEGG R02036; MetaNetX MNXR97898

4. 2-dehydro-3-deoxy-phosphogluconate aldolase, EC 4.1.2.14, 4.1.2.55
   2-Dehydro-3-deoxy-D-gluconate 6-phosphate -> Glyceraldehyde 3-phosphate + Pyruvate  (cytosol)
   Genes: k141_225_24
   Rhea 17089, 17090; KEGG R05605; MetaNetX MNXR97897

5. Transaldolase, EC 2.2.1.2
   Glyceraldehyde 3-phosphate + Sedoheptulose 7-phosphate <-> D-Erythrose 4-phosphate + D-Fructose 6-phosphate  (cytosol)
   Genes: k141_407_10
   Rhea 17053, 17054; KEGG R01827; MetaNetX MNXR104715

6. Sedoheptulose 1,7-bisphosphate D-glyceraldehyde-3-phosphate-lyase, EC 4.1.2.13
   Sedoheptulose 1,7-bisphosphate <-> Dihydroxyacetone phosphate + D-Erythrose 4-phosphate  (cytosol)
   Genes: k141_371_30
   Rhea 30167, 30168; KEGG R01829; MetaNetX MNXR99461

7. Transketolase, EC 2.2.1.1
   D-Erythrose 4-phosphate + D-Xylulose 5-phosphate <-> D-Fructose 6-phosphate + Glyceraldehyde 3-phosphate  (cytosol)
   Genes: k141_420_128
   Rhea 27626, 27627; KEGG R01830; MetaNetX MNXR104869

8. Transketolase, EC 2.2.1.1
   Alpha-D-Ribose 5-phosphate + D-Xylulose 5-phosphate <-> Glyceraldehyde 3-phosphate + Sedoheptulose 7-phosphate  (cytosol)
   Genes: k141_420_128
   MetaNetX MNXR104868

9. Phosphofructokinase (s7p), EC 2.7.1.11
   ATP + Sedoheptulose 7-phosphate -> ADP + H+ + Sedoheptulose 1,7-bisphosphate  (cytosol)
   Genes: k141_277_170 or k141_475_159
   Rhea 31443, 31444; KEGG R01843; MetaNetX MNXR102510

10. Sedoheptulose-bisphosphatase, EC 3.1.3.11, 3.1.3.37
   H2O + Sedoheptulose 1,7-bisphosphate -> Phosphate + Sedoheptulose 7-phosphate  (cytosol)
   Genes: k141_77_66
   Rhea 17461, 17462; KEGG R01845; MetaNetX MNXR104279

11. Phosphogluconate dehydrogenase, EC 1.1.1.351, 1.1.1.44
   6-Phospho-D-gluconate + Nicotinamide adenine dinucleotide phosphate -> CO2 + Nicotinamide adenine dinucleotide phosphate - reduced + D-Ribulose 5-phosphate  (cytosol)
   Genes: k141_77_72
   Rhea 10116, 10117; KEGG R01528; MetaNetX MNXR100389

12. Ribulose 5-phosphate 3-epimerase, EC 5.1.3.1
   D-Ribulose 5-phosphate <-> D-Xylulose 5-phosphate  (cytosol)
   Genes: k141_144_106
   Rhea 13677, 13678; KEGG R01529; MetaNetX MNXR104083

13. Ribose-5-phosphate isomerase, EC 5.3.1.6
   Alpha-D-Ribose 5-phosphate <-> D-Ribulose 5-phosphate  (cytosol)
   Genes: k141_177_114 or k141_420_129
   MetaNetX MNXR104084

14. Glucose 6 phosphate isomerase, EC 5.1.3.15, 5.3.1.9
   D-Glucose 6-phosphate <-> Beta D glucose 6 phosphate  (cytosol)
   Genes: k141_475_105
   MetaNetX MNXR99909

15. Beta-D-Glucose-6-phosphate NADP+ 1-oxoreductase, EC 1.1.1.363, 1.1.1.49
   Beta D glucose 6 phosphate + Nicotinamide adenine dinucleotide phosphate -> 6-phospho-D-glucono-1,5-lactone + H+ + Nicotinamide adenine dinucleotide phosphate - reduced  (cytosol)
   Genes: k141_77_73
   KEGG R02736; MetaNetX MNXR99903

Genes: k141_225_24, k141_475_143, k141_371_30, k141_77_73, k141_475_105, k141_77_72, k141_277_170, k141_475_159, k141_328_66, k141_479_108, k141_77_74, k141_144_106, k141_177_114, k141_420_129, k141_77_66, k141_407_10, k141_420_128